# Biosynthesis of cofactors - Bifidobacterium longum DJO10A
KEGG pathway blj01240
Organism: Bifidobacterium longum DJO10A (Prokaryotes > Bacteria > Actinomycetota > Bifidobacterium)
Derived from the reference map by orthology, which does not show that the pathway is active here.
Class: Pathway map

De novo pyrimidine biosynthesis, glutamine (+ PRPP) => UMP (module M00051, complete in this genome):
(1) L-Glutamine => Carbamoyl phosphate. 2 ATP + L-Glutamine + HCO3- + H2O <=> 2 ADP + Orthophosphate + L-Glutamate + Carbamoyl phosphate (R00575, EC 6.3.5.5). Catalysed by carbamoyl-phosphate synthase large subunit: carB (BLD_0085); carbamoyl-phosphate synthase small subunit: carA (BLD_0084).
(2) Carbamoyl phosphate => N-Carbamoyl-L-aspartate. Carbamoyl phosphate + L-Aspartate <=> Orthophosphate + N-Carbamoyl-L-aspartate (R01397, EC 2.1.3.2). Catalysed by aspartate carbamoyltransferase catalytic subunit: pyrB (BLD_0534); aspartate carbamoyltransferase regulatory subunit: pyrI (BLD_0533).
(3) N-Carbamoyl-L-aspartate => (S)-Dihydroorotate. (S)-Dihydroorotate + H2O <=> N-Carbamoyl-L-aspartate (R01993, EC 3.5.2.3). Catalysed by dihydroorotase: pyrC (BLD_0532).
(4) (S)-Dihydroorotate => Orotate. (S)-Dihydroorotate + Quinone <=> Orotate + Hydroquinone (R01868, EC 1.3.5.2). Catalysed by dihydroorotate dehydrogenase: pyrD2 (BLD_0976). Alternatively: (S)-Dihydroorotate + NAD+ <=> Orotate + H+ + NADH (R01869, EC 1.3.1.14). Catalysed by dihydroorotate dehydrogenase electron transfer subunit: ubiB (BLD_0530); dihydroorotate dehydrogenase (NAD+) catalytic subunit: pyrD1 (BLD_0529).
(5) Orotate + 5-Phospho-alpha-D-ribose 1-diphosphate => Orotidine 5'-phosphate. Orotidine 5'-phosphate + Diphosphate <=> Orotate + 5-Phospho-alpha-D-ribose 1-diphosphate (R01870, EC 2.4.2.10). Catalysed by orotate phosphoribosyltransferase: pyrE (BLD_0528).
(6) Orotidine 5'-phosphate => UMP. Orotidine 5'-phosphate <=> UMP + CO2 (R00965, EC 4.1.1.23). Catalysed by orotidine-5'-phosphate decarboxylase: pyrF1 (BLD_0086), pyrF2 (BLD_0531).

NAD biosynthesis, aspartate => quinolinate => NAD (module M00115, complete in this genome):
(1) L-Aspartate => Iminoaspartate. L-Aspartate + Oxygen <=> Iminoaspartate + Hydrogen peroxide (R00481, EC 1.4.3.16). Catalysed by L-aspartate oxidase: nadB (BLD_0242).
(2) Iminoaspartate => Quinolinate. Quinolinate + 2 H2O + Orthophosphate <=> Iminoaspartate + Glycerone phosphate (R04292, EC 2.5.1.72). Catalysed by quinolinate synthase: nadA (BLD_0241).
(3) Quinolinate => Nicotinate D-ribonucleotide. Nicotinate D-ribonucleotide + Diphosphate + CO2 <=> Quinolinate + 5-Phospho-alpha-D-ribose 1-diphosphate (R03348, EC 2.4.2.19). Catalysed by nicotinate-nucleotide pyrophosphorylase (carboxylating): nadC (BLD_0243).
(4) Nicotinate D-ribonucleotide => Deamino-NAD+. ATP + Nicotinate D-ribonucleotide <=> Diphosphate + Deamino-NAD+ (R03005, EC 2.7.7.18). Catalysed by nicotinate-nucleotide adenylyltransferase: madD (BLD_0782).
(5) Deamino-NAD+ => NAD+. ATP + Deamino-NAD+ + L-Glutamine + H2O <=> AMP + Diphosphate + NAD+ + L-Glutamate (R00257, EC 6.3.5.1). Catalysed by NAD+ synthase (glutamine-hydrolysing): BLD_0695.

C1-unit interconversion, prokaryotes (module M00140, complete in this genome):
(1) Tetrahydrofolate => 5,10-Methylenetetrahydrofolate. 5,10-Methylenetetrahydrofolate + Glycine + H2O <=> Tetrahydrofolate + L-Serine (R00945, EC 2.1.2.1). Catalysed by glycine hydroxymethyltransferase: glyA (BLD_0785).
(2) 5,10-Methylenetetrahydrofolate <=> 5,10-Methenyltetrahydrofolate. 5,10-Methylenetetrahydrofolate + NADP+ <=> 5,10-Methenyltetrahydrofolate + NADPH (R01220, EC 1.5.1.5). Catalysed by methylenetetrahydrofolate dehydrogenase (NADP+) / methenyltetrahydrofolate cyclohydrolase: folD (BLD_0746).
(3) 5,10-Methenyltetrahydrofolate <=> 10-Formyltetrahydrofolate. 5,10-Methenyltetrahydrofolate + H2O <=> 10-Formyltetrahydrofolate + H+ (R01655, EC 3.5.4.9). Catalysed by methylenetetrahydrofolate dehydrogenase (NADP+) / methenyltetrahydrofolate cyclohydrolase: folD.
(4) 10-Formyltetrahydrofolate => Tetrahydrofolate. Tetrahydrofolate + Formate + ATP <=> ADP + Orthophosphate + 10-Formyltetrahydrofolate (R00943, EC 6.3.4.3). Catalysed by formate--tetrahydrofolate ligase: thfS2 (BLD_1271).

Adenine ribonucleotide biosynthesis, IMP => ADP,ATP (module M00049, partly present):
(1) IMP => N6-(1,2-Dicarboxyethyl)-AMP. GTP + IMP + L-Aspartate <=> GDP + Orthophosphate + N6-(1,2-Dicarboxyethyl)-AMP (R01135, EC 6.3.4.4). Catalysed by adenylosuccinate synthase: purA (BLD_1347).
(2) N6-(1,2-Dicarboxyethyl)-AMP => AMP. N6-(1,2-Dicarboxyethyl)-AMP <=> Fumarate + AMP (R01083, EC 4.3.2.2). Catalysed by adenylosuccinate lyase: purB (BLD_1978).
(3) AMP => ADP. ATP + AMP <=> 2 ADP (R00127, EC 2.7.4.3). Catalysed by adenylate kinase: adk (BLD_1728).
(4) ADP => ATP. Reaction R00331. No gene is listed for this step.

Pyrimidine ribonucleotide biosynthesis, UMP => UDP/UTP,CDP/CTP (module M00052, partly present):
(1) UMP <=> UDP. ATP + UMP <=> ADP + UDP (R00158, EC 2.7.4.22). Catalysed by uridylate kinase: pyrH1 (BLD_0405).
(2) UDP <=> UTP. Reaction R00156. No gene is listed for this step.
(3) UTP => CTP. ATP + UTP + Ammonia <=> ADP + Orthophosphate + CTP (R00571, EC 6.3.4.2). Catalysed by CTP synthase: pyrG (BLD_0608). Alternatively: ATP + UTP + L-Glutamine + H2O <=> ADP + Orthophosphate + CTP + L-Glutamate (R00573, EC 6.3.4.2). Catalysed by CTP synthase: pyrG.
(4) CTP <=> CDP. Reaction R00570. No gene is listed for this step.

Coenzyme A biosynthesis, pantothenate => CoA (module M00120, partly present):
(1) Pantothenate => D-4'-Phosphopantothenate. ATP + Pantothenate <=> ADP + D-4'-Phosphopantothenate (R03018, EC 2.7.1.33). Catalysed by type III pantothenate kinase: BLD_0920.
(2) D-4'-Phosphopantothenate => (R)-4'-Phosphopantothenoyl-L-cysteine. Reaction R04230 or R04231. No gene is listed for this step.
(3) (R)-4'-Phosphopantothenoyl-L-cysteine => Pantetheine 4'-phosphate. Reaction R03269. No gene is listed for this step.
(4) Pantetheine 4'-phosphate => Dephospho-CoA. ATP + Pantetheine 4'-phosphate <=> Diphosphate + Dephospho-CoA (R03035, EC 2.7.7.3). Catalysed by pantetheine-phosphate adenylyltransferase: coaD (BLD_1037).
(5) Dephospho-CoA => CoA. ATP + Dephospho-CoA <=> ADP + CoA (R00130, EC 2.7.1.24). Catalysed by dephospho-CoA kinase: coaE (BLD_0744).

Further reactions:
- L-Glutamate => L-Glutamyl-tRNA(Glu). tRNA(Glu) + L-Glutamate + ATP <=> L-Glutamyl-tRNA(Glu) + Diphosphate + AMP (R05578, EC 6.1.1.17). Catalysed by glutamyl-tRNA synthetase: gltX1 (BLD_1261).
- 3-Ketoglutaryl-[acp] methyl ester => 3-Hydroxyglutaryl-[acp] methyl ester. 3-Ketoglutaryl-[acp] methyl ester + NADPH + H+ <=> 3-Hydroxyglutaryl-[acp] methyl ester + NADP+ (R10116, EC 1.1.1.100). Catalysed by 3-oxoacyl-[acyl-carrier protein] reductase: fabG1 (BLD_1306).
- 3-Ketopimeloyl-[acp] methyl ester => 3-Hydroxypimeloyl-[acp] methyl ester. 3-Ketopimeloyl-[acp] methyl ester + NADPH + H+ <=> 3-Hydroxypimeloyl-[acp] methyl ester + NADP+ (R10120, EC 1.1.1.100). Catalysed by 3-oxoacyl-[acyl-carrier protein] reductase: fabG1.
- Riboflavin => FMN. ATP + Riboflavin <=> ADP + FMN (R00549, EC 2.7.1.26). Catalysed by riboflavin kinase / FMN adenylyltransferase: ribF (BLD_1746).
- FMN => FAD. ATP + FMN <=> Diphosphate + FAD (R00161, EC 2.7.7.2). Catalysed by riboflavin kinase / FMN adenylyltransferase: ribF.
- 1-Deoxy-D-xylulose 5-phosphate + Iminoglycine + Thiocarboxy-[sulfur-carrier protein] => 2-[(2R,5Z)-2-Carboxy-4-methylthiazol-5(2H)-ylidene]ethyl phosphate. 1-Deoxy-D-xylulose 5-phosphate + Iminoglycine + Thiocarboxy-[sulfur-carrier protein] <=> 2-[(2R,5Z)-2-Carboxy-4-methylthiazol-5(2H)-ylidene]ethyl phosphate + Sulfur-carrier protein + 2 H2O (R10247, EC 2.8.1.10). Catalysed by thiazole synthase: thiG (BLD_0807).
- Aminoimidazole ribotide => 4-Amino-2-methyl-5-(phosphooxymethyl)pyrimidine. Aminoimidazole ribotide + S-Adenosyl-L-methionine <=> 4-Amino-2-methyl-5-(phosphooxymethyl)pyrimidine + 5'-Deoxyadenosine + L-Methionine + Formate + CO (R03472, EC 4.1.99.17). Catalysed by phosphomethylpyrimidine synthase: thiE (BLD_0132).
- 4-Amino-2-methyl-5-(phosphooxymethyl)pyrimidine => 4-Amino-5-hydroxymethyl-2-methylpyrimidine diphosphate. ATP + 4-Amino-2-methyl-5-(phosphooxymethyl)pyrimidine <=> ADP + 4-Amino-5-hydroxymethyl-2-methylpyrimidine diphosphate (R04509, EC 2.7.4.7). Catalysed by hydroxymethylpyrimidine/phosphomethylpyrimidine kinase: thiD (BLD_0131).
- 1,4-Dihydroxy-2-naphthoate + all-trans-Polyprenyl diphosphate => Demethylmenaquinol. all-trans-Polyprenyl diphosphate + 1,4-Dihydroxy-2-naphthoate <=> Demethylmenaquinol + Diphosphate + CO2 (R10757, EC 2.5.1.74). Catalysed by 1,4-dihydroxy-2-naphthoate polyprenyltransferase: menA (BLD_1778).
- 7,8-Dihydroneopterin => 6-(Hydroxymethyl)-7,8-dihydropterin. 7,8-Dihydroneopterin <=> Glycolaldehyde + 6-(Hydroxymethyl)-7,8-dihydropterin (R03504, EC 4.1.2.25). Catalysed by dihydroneopterin aldolase / 2-amino-4-hydroxy-6-hydroxymethyldihydropteridine diphosphokinase: folB (BLD_1852).
- 6-(Hydroxymethyl)-7,8-dihydropterin => Dihydropteroate. 6-(Hydroxymethyl)-7,8-dihydropterin + 4-Aminobenzoate <=> Dihydropteroate + H2O (R03066, EC 2.5.1.15). Catalysed by dihydropteroate synthase: folP (BLD_1851).
- 6-Hydroxymethyl-7,8-dihydropterin diphosphate => Dihydropteroate. 6-Hydroxymethyl-7,8-dihydropterin diphosphate + 4-Aminobenzoate <=> Diphosphate + Dihydropteroate (R03067, EC 2.5.1.15). Catalysed by dihydropteroate synthase: folP.
- Dihydropteroate => Dihydrofolate. ATP + Dihydropteroate + L-Glutamate <=> ADP + Orthophosphate + Dihydrofolate (R02237, EC 6.3.2.12, 6.3.2.17). Catalysed by dihydrofolate synthase / folylpolyglutamate synthase: folC (BLD_0218).
- Dihydrofolate <=> Tetrahydrofolate. Tetrahydrofolate + NAD+ <=> Dihydrofolate + NADH + H+ (R00936, EC 1.5.1.3). Catalysed by dihydrofolate reductase: folA (BLD_1790).
- Dihydrofolate <=> Tetrahydrofolate. Tetrahydrofolate + NADP+ <=> Dihydrofolate + NADPH + H+ (R00939, EC 1.5.1.3). Catalysed by dihydrofolate reductase: folA.
- D-Glucose 1-phosphate => UDP-glucose. UTP + D-Glucose 1-phosphate <=> Diphosphate + UDP-glucose (R00289, EC 2.7.7.9). Catalysed by UTP--glucose-1-phosphate uridylyltransferase: BLD_0464.
- 2-Oxo-3-hydroxy-4-phosphobutanoate <=> O-Phospho-4-hydroxy-L-threonine. O-Phospho-4-hydroxy-L-threonine + 2-Oxoglutarate <=> 2-Oxo-3-hydroxy-4-phosphobutanoate + L-Glutamate (R05085, EC 2.6.1.52). Catalysed by phosphoserine aminotransferase: serC (BLD_1783).
- Thiamine => Thiamin diphosphate. ATP + Thiamine <=> AMP + Thiamin diphosphate (R00619, EC 2.7.6.2). Catalysed by thiamine pyrophosphokinase: thi80 (BLD_0230).
- L-Valine <=> 3-Methyl-2-oxobutanoic acid. L-Valine + 2-Oxoglutarate <=> 3-Methyl-2-oxobutanoic acid + L-Glutamate (R01214, EC 2.6.1.42). Catalysed by branched-chain amino acid aminotransferase: ilvE (BLD_0586).
- 3-Aminopropanal => beta-Alanine. 3-Aminopropanal + NAD+ + H2O <=> beta-Alanine + NADH + H+ (R00904, EC 1.2.1.3). Catalysed by aldehyde dehydrogenase (NAD+): putA1 (BLD_0881).
- L-Glutamate => gamma-L-Glutamyl-L-cysteine. ATP + L-Glutamate + L-Cysteine <=> ADP + Orthophosphate + gamma-L-Glutamyl-L-cysteine (R00894, EC 6.3.2.2). Catalysed by glutamate---cysteine ligase: gshA (BLD_1932).
- D-Ribose 5-phosphate + D-Glyceraldehyde 3-phosphate + L-Glutamine => Pyridoxal phosphate. D-Ribose 5-phosphate + D-Glyceraldehyde 3-phosphate + L-Glutamine <=> Pyridoxal phosphate + L-Glutamate + 3 H2O + Orthophosphate (R10089, EC 4.3.3.6). Catalysed by pyridoxal 5'-phosphate synthase pdxS subunit: BLD_0903; pyridoxal 5'-phosphate synthase pdxT subunit: BLD_0902.
- Chorismate => 4-Amino-4-deoxychorismate. Chorismate + L-Glutamine <=> 4-Amino-4-deoxychorismate + L-Glutamate (R01716, EC 2.6.1.85). Catalysed by para-aminobenzoate synthetase component II: pabA (BLD_1384).
- GTP => 7,8-Dihydroneopterin 3'-triphosphate. GTP + H2O <=> 7,8-Dihydroneopterin 3'-triphosphate + Formate (R00424, EC 3.5.4.16). Catalysed by GTP cyclohydrolase IA: folE (BLD_1850).
- NAD+ => NADP+. ATP + NAD+ <=> ADP + NADP+ (R00104, EC 2.7.1.23). Catalysed by NAD+ kinase: BLD_0794.
- Dihydrofolate <=> Folate. Dihydrofolate + NAD+ <=> Folate + NADH + H+ (R02235, EC 1.5.1.3). Catalysed by dihydrofolate reductase: folA.
- Folate => Tetrahydrofolate. Tetrahydrofolate + 2 NAD+ <=> Folate + 2 NADH + 2 H+ (R00937, EC 1.5.1.3). Catalysed by dihydrofolate reductase: folA.
- Tetrahydrofolate <=> THF-L-glutamate. ATP + Tetrahydrofolate + L-Glutamate <=> ADP + Orthophosphate + THF-L-glutamate (R00942, EC 6.3.2.17). Catalysed by dihydrofolate synthase / folylpolyglutamate synthase: folC.
- Folate => Tetrahydrofolate. Tetrahydrofolate + 2 NADP+ <=> Folate + 2 NADPH + 2 H+ (R00940, EC 1.5.1.3). Catalysed by dihydrofolate reductase: folA.
- Dihydrofolate <=> Folate. Dihydrofolate + NADP+ <=> Folate + NADPH + H+ (R02236, EC 1.5.1.3). Catalysed by dihydrofolate reductase: folA.
- 4-Amino-5-hydroxymethyl-2-methylpyrimidine => 4-Amino-2-methyl-5-(phosphooxymethyl)pyrimidine. ATP + 4-Amino-5-hydroxymethyl-2-methylpyrimidine <=> ADP + 4-Amino-2-methyl-5-(phosphooxymethyl)pyrimidine (R03471, EC 2.7.1.49). Catalysed by hydroxymethylpyrimidine/phosphomethylpyrimidine kinase: thiD.
- 5-(2-Hydroxyethyl)-4-methylthiazole => 4-Methyl-5-(2-phosphooxyethyl)thiazole. ATP + 5-(2-Hydroxyethyl)-4-methylthiazole <=> ADP + 4-Methyl-5-(2-phosphooxyethyl)thiazole (R04448, EC 2.7.1.50). Catalysed by hydroxyethylthiazole kinase: thiM (BLD_0133).
- Enzyme N6-(dihydrolipoyl)lysine <=> Enzyme N6-(lipoyl)lysine. Enzyme N6-(dihydrolipoyl)lysine + NAD+ <=> Enzyme N6-(lipoyl)lysine + NADH + H+ (R07618, EC 1.8.1.4). Catalysed by dihydrolipoyl dehydrogenase: lpd1 (BLD_0826).
- Pyridoxal <=> Pyridoxal phosphate. ATP + Pyridoxal <=> ADP + Pyridoxal phosphate (R00174, EC 2.7.1.35). Catalysed by pyridoxine kinase: pdxK (BLD_0675).
- L-Methionine => S-Adenosyl-L-methionine. Orthophosphate + Diphosphate + S-Adenosyl-L-methionine <=> ATP + L-Methionine + H2O (R00177, EC 2.5.1.6). Catalysed by S-adenosylmethionine synthetase: metK (BLD_1963).
- Nicotinamide => Nicotinate. Nicotinamide + H2O <=> Nicotinate + Ammonia (R01268, EC 3.5.1.19). Catalysed by nicotinamidase/pyrazinamidase: pncA (BLD_0635).
- Nicotinate => Nicotinate D-ribonucleotide. Nicotinate D-ribonucleotide + Diphosphate + ADP + Orthophosphate <=> Nicotinate + 5-Phospho-alpha-D-ribose 1-diphosphate + ATP + H2O + H+ (R01724, EC 6.3.4.21). Catalysed by nicotinate phosphoribosyltransferase: pncB (BLD_1032).
- Pyridoxine <=> Pyridoxine phosphate. ATP + Pyridoxine <=> ADP + Pyridoxine phosphate (R01909, EC 2.7.1.35). Catalysed by pyridoxine kinase: pdxK.
- L-Cysteine => [Enzyme]-S-sulfanylcysteine. [Enzyme]-cysteine + L-Cysteine <=> [Enzyme]-S-sulfanylcysteine + L-Alanine (R07460, EC 2.8.1.7). Catalysed by cysteine desulfurase: nifS (BLD_0244).
- Octanoic acid => [Lipoyl-carrier protein E2]-N6-octanoyl-L-lysine. ATP + Octanoic acid + Lipoyl-carrier protein E2 <=> [Lipoyl-carrier protein E2]-N6-octanoyl-L-lysine + AMP + Diphosphate (R12429, EC 6.3.1.20). Catalysed by lipoate---protein ligase: lplA (BLD_0980).
- 7,8-Dihydrobiopterin => Tetrahydrobiopterin. Tetrahydrobiopterin + NADP+ <=> 7,8-Dihydrobiopterin + NADPH + H+ (R11765, EC 1.5.1.3). Catalysed by dihydrofolate reductase: folA.
- THF-polyglutamate <=> THF-polyglutamate. ATP + THF-polyglutamate(n) + L-Glutamate <=> ADP + Orthophosphate + THF-polyglutamate(n+1) (R04241, EC 6.3.2.17). Catalysed by dihydrofolate synthase / folylpolyglutamate synthase: folC.

Modules complete in this genome:
- De novo pyrimidine biosynthesis, glutamine (+ PRPP) => UMP (M00051)
- C1-unit interconversion, prokaryotes (M00140)
- NAD biosynthesis, aspartate => quinolinate => NAD (M00115)
- Pyridoxal phosphate biosynthesis, R5P + glyceraldehyde-3P + glutamine => pyridoxal-P (M00916)
